One subsystem of Path2Models BMID000000142706, a genome-scale metabolic model of Lactococcus lactis subsp. lactis (strain CV56): 1 reaction and 1 gene.
The model assigns no subsystems; reactions are grouped by the KEGG pathway of their KEGG reaction, so a group may be only a fragment of its pathway. Arrows are two-way because the pipeline did not curate directions.

reaction | equation | compartment | EC | gene rule | PMID
sedoheptulose-7-phosphate:D-glyceraldehyde-3-phosphate glycolaldehydetransferase | sedoheptulose 7-phosphate(2-) + 1-deoxy-1-imino-D-erythrose 4-phosphate <-> 3-amino-3-deoxy-D-fructose 6-phosphate + D-ribose 5-phosphate | intracellular | 2.2.1.-, 2.2.1.1 | CVCAS_1533 | -

Subsystem: Biosynthesis of ansamycins